# Sulfur cycle - Burkholderia pseudomallei 1710b
KEGG pathway bpm01320
Organism: Burkholderia pseudomallei 1710b (Prokaryotes > Bacteria > Betaproteobacteria > Burkholderia)
Genes are placed on KEGG's reference pathway by orthology. The organism may not use every step.
Class: Pathway map

Assimilatory sulfate reduction, sulfate => H2S (module M00176, complete in this genome):
Step 1: Sulfate => Adenylyl sulfate. ATP + Sulfate <=> Diphosphate + Adenylyl sulfate (R00529, EC 2.7.7.4). Catalysed by sulfate adenylyltransferase subunit 1: cysN (BURPS1710b_1170); sulfate adenylyltransferase subunit 2: cysD-1 (BURPS1710b_1169), cysD-2 (BURPS1710b_2649).
Step 2: Adenylyl sulfate => 3'-Phosphoadenylyl sulfate. ATP + Adenylyl sulfate <=> ADP + 3'-Phosphoadenylyl sulfate (R00509, EC 2.7.1.25). Catalysed by adenylylsulfate kinase: cysN_C (BURPS1710b_2668), cysC (BURPS1710b_2799), cysC-2 (BURPS1710b_A1028).
Step 3: 3'-Phosphoadenylyl sulfate => Sulfite. Thioredoxin + 3'-Phosphoadenylyl sulfate <=> Thioredoxin disulfide + Sulfite + Adenosine 3',5'-bisphosphate (R02021, EC 1.8.4.8). Catalysed by phosphoadenosine phosphosulfate reductase: cysH (BURPS1710b_1168).
Step 4: Sulfite => Hydrogen sulfide. Hydrogen sulfide + 3 NADP+ + 3 H2O <=> Sulfite + 3 NADPH + 3 H+ (R00858, EC 1.8.1.2). Catalysed by sulfite reductase (NADPH) flavoprotein alpha-component: fdhF (BURPS1710b_A0241), BURPS1710b_A0493; sulfite reductase (NADPH) hemoprotein beta-component: cysI (BURPS1710b_1166), cysI (BURPS1710b_1568).

Further reactions:
Thiosulfate => Tetrathionate. 2 Thiosulfate + 2 Ferricytochrome c <=> Tetrathionate + 2 Ferrocytochrome c (R00029, EC 1.8.2.2). Catalysed by thiosulfate dehydrogenase: BURPS1710b_A0804.

Modules complete in this genome:
Assimilatory sulfate reduction, sulfate => H2S (M00176)
